One subsystem of 553190.4 (emmamglass/PATHGENN), a genome-scale metabolic model of Gardnerella vaginalis 409-05: 4 reactions and 3 genes.
The model file names no subsystems; reactions are grouped by the subsystem or pathway that their identifiers have in BiGG, VMH, KEGG or MetaCyc, so a group may be only a fragment of its pathway.
Identifiers like gva:HMPREF0424_0858 are KEGG genes, often of other species, which seem to stand in for this genome's matching genes.

1. Valine Transaminase, EC 2.6.1.42, 2.6.1.6
   2-Oxoglutarate + L-Valine <=> L-Glutamate + 3-Methyl-2-oxobutanoate  (cytosol)
   Genes: gva:HMPREF0424_0858

2. Isoleucine Transaminase, EC 2.6.1.42
   L-Isoleucine + 2-Oxoglutarate <=> 3MOP + L-Glutamate  (cytosol)
   Genes: gva:HMPREF0424_0858

3. BRANCHED-CHAINAMINOTRANSFERLEU-RXN, EC 2.6.1.42, 2.6.1.6, 2.6.1.67
   L-Leucine + 2-Oxoglutarate <=> 4MOP + L-Glutamate  (cytosol)
   Genes: gva:HMPREF0424_0858

4. Propionyl-Coa Carboxylase, EC 6.4.1.3
   ATP + Propionyl-CoA + H2CO3 => D-methylmalonyl-CoA + ADP + Phosphate + H+  (cytosol)
   Genes: gva:HMPREF0424_1199 or gvh:HMPREF9231_0304

Subsystem: Valine, leucine and isoleucine degradation